HepG2_ecModel_batch (SysBioChalmers/EnzymeConstrained_humanModels): Transport, nuclear
Organism: an organism or community that the file does not name
45 reactions and 2 genes.
The model file names no subsystems; reactions are grouped by the subsystem or pathway that their identifiers have in BiGG, VMH, KEGG or MetaCyc, so a group may be only a fragment of its pathway.

reaction | equation | compartment | EC | gene rule | PMID
HMR_4277 | NH3 [cytosol] -> NH3 [nucleus] | several | - | - | -
HMR_7765 | SAM [cytosol] -> SAM [nucleus] | several | - | - | -
HMR_7767 | SAH [cytosol] -> SAH [nucleus] | several | - | - | -
HMR_7792 | GTP [cytosol] -> GTP [nucleus] | several | - | - | -
HMR_8028 | N6,N6,N6-trimethyl-L-lysine [nucleus] -> N6,N6,N6-trimethyl-L-lysine [endoplasmic reticulum] | several | - | - | -
HMR_1095: HMR 1095 | H+ [cytosol] -> H+ [nucleus] | several | - | - | -
HMR_4277_REV: (reversible) | NH3 [nucleus] -> NH3 [cytosol] | several | - | - | -
HMR_7765_REV: (reversible) | SAM [nucleus] -> SAM [cytosol] | several | - | - | -
HMR_7767_REV: (reversible) | SAH [nucleus] -> SAH [cytosol] | several | - | - | -
HMR_7792_REV: (reversible) | GTP [nucleus] -> GTP [cytosol] | several | - | - | -
HMR_1095_REV: (reversible) | H+ [nucleus] -> H+ [cytosol] | several | - | - | -
HMR_2564 | EPA [cytosol] -> EPA [nucleus] | several | - | - | -
HMR_2564_REV: (reversible) | EPA [nucleus] -> EPA [cytosol] | several | - | - | -
HMR_4274 | deamido-NAD [cytosol] -> deamido-NAD [nucleus] | several | - | - | -
HMR_4274_REV: (reversible) | deamido-NAD [nucleus] -> deamido-NAD [cytosol] | several | - | - | -
HMR_4535 | CMP-N-acetylneuraminate [cytosol] -> CMP-N-acetylneuraminate [nucleus] | several | - | SLC35A1 | -
HMR_4535_REV: (reversible) | CMP-N-acetylneuraminate [nucleus] -> CMP-N-acetylneuraminate [cytosol] | several | - | SLC35A1 | -
HMR_6617: HMR 6617 | thioredoxin [cytosol] -> thioredoxin [nucleus] | several | - | - | -
HMR_6617_REV: (reversible) | thioredoxin [nucleus] -> thioredoxin [cytosol] | several | - | - | -
HMR_6619: HMR 6619 | oxidized thioredoxin [cytosol] -> oxidized thioredoxin [nucleus] | several | - | - | -
HMR_6619_REV: (reversible) | oxidized thioredoxin [nucleus] -> oxidized thioredoxin [cytosol] | several | - | - | -
HMR_7653 | 5-pp-inspP5 [cytosol] -> 5-pp-inspP5 [nucleus] | several | - | - | -
HMR_7653_REV: (reversible) | 5-pp-inspP5 [nucleus] -> 5-pp-inspP5 [cytosol] | several | - | - | -
HMR_7664 | biocytin [cytosol] -> biocytin [nucleus] | several | - | - | -
HMR_7664_REV: (reversible) | biocytin [nucleus] -> biocytin [cytosol] | several | - | - | -
HMR_8024 | L-lysine [cytosol] -> L-lysine [nucleus] | several | - | - | -
HMR_8024_REV: (reversible) | L-lysine [nucleus] -> L-lysine [cytosol] | several | - | - | -
HMR_8082 | cGMP [cytosol] -> cGMP [nucleus] | several | - | - | -
HMR_8082_REV: (reversible) | cGMP [nucleus] -> cGMP [cytosol] | several | - | - | -
HMR_8412 | O2- [cytosol] -> O2- [nucleus] | several | - | - | -
HMR_8412_REV: (reversible) | O2- [nucleus] -> O2- [cytosol] | several | - | - | -
HMR_8476: HMR 8476 | deoxycytidine [cytosol] -> deoxycytidine [nucleus] | several | - | SLC29A1 | -
HMR_8476_REV: (reversible) | deoxycytidine [nucleus] -> deoxycytidine [cytosol] | several | - | SLC29A1 | -
HMR_8639 | DNA [cytosol] -> DNA [nucleus] | several | - | - | -
HMR_8639_REV: (reversible) | DNA [nucleus] -> DNA [cytosol] | several | - | - | -
HMR_8789 | nicotinamide D-ribonucleotide [cytosol] -> nicotinamide D-ribonucleotide [nucleus] | several | - | - | -
HMR_8789_REV: (reversible) | nicotinamide D-ribonucleotide [nucleus] -> nicotinamide D-ribonucleotide [cytosol] | several | - | - | -
HMR_8828 | PI pool [cytosol] -> PI pool [nucleus] | several | - | - | -
HMR_8828_REV: (reversible) | PI pool [nucleus] -> PI pool [cytosol] | several | - | - | -
HMR_8840 | 1D-myo-inositol-1,3,4,6-tetrakisphosphate [cytosol] -> 1D-myo-inositol-1,3,4,6-tetrakisphosphate [nucleus] | several | - | - | -
HMR_8840_REV: (reversible) | 1D-myo-inositol-1,3,4,6-tetrakisphosphate [nucleus] -> 1D-myo-inositol-1,3,4,6-tetrakisphosphate [cytosol] | several | - | - | -
HMR_8844 | 1D-myo-inositol-bisdiphosphate-tetrakisphosphate [cytosol] -> 1D-myo-inositol-bisdiphosphate-tetrakisphosphate [nucleus] | several | - | - | -
HMR_8844_REV: (reversible) | 1D-myo-inositol-bisdiphosphate-tetrakisphosphate [nucleus] -> 1D-myo-inositol-bisdiphosphate-tetrakisphosphate [cytosol] | several | - | - | -
HMR_8638 | se-adenosylselenomethionine [cytosol] -> se-adenosylselenomethionine [nucleus] | several | - | - | -
HMR_8638_REV: (reversible) | se-adenosylselenomethionine [nucleus] -> se-adenosylselenomethionine [cytosol] | several | - | - | -